One subsystem of L_lactis_NZ9000 (DriesClose/Validation-PaRMMoSaHN), a genome-scale metabolic model of an organism or community that the file does not name: 44 reactions and 24 genes.

- H2O + ATP -> Phosphate + H+ + ADP in the cytosol. ATP phosphohydrolase (protein-secreting) (EC 7.1.2.2, 3.6.3.14), encoded by (KDHFCO_10065 and KDHFCO_10075) or KDHFCO_01420 or KDHFCO_01425 or KDHFCO_01725 or KDHFCO_01730 or KDHFCO_06260 or KDHFCO_06265 or KDHFCO_06510 or KDHFCO_08035 or KDHFCO_08250 or KDHFCO_08415 or KDHFCO_09605 or KDHFCO_09810 or KDHFCO_09815 or KDHFCO_10050 or KDHFCO_10265. KEGG R00086; MetaNetX MNXR96131.
- ATP + 2'-Deoxy-5-hydroxymethylcytidine-5'-diphosphate <-> ADP + 2'-Deoxy-5-hydroxymethylcytidine-5'-triphosphate in the cytosol. ATP:2'-deoxy-5-hydroxymethylcytidine-5'-diphosphate phosphotransferase (EC 2.7.4.6), encoded by KDHFCO_12245. KEGG R00139; MetaNetX MNXR106405.
- H2O + UDP -> Phosphate + 2 H+ + UMP in the cytosol. UDP phosphohydrolase (EC 3.6.1.6), encoded by KDHFCO_08035. KEGG R00155; MetaNetX MNXR101931.
- ATP + UDP <-> ADP + UTP in the cytosol. ATP:UDP phosphotransferase (EC 2.7.4.6), encoded by KDHFCO_12245. KEGG R00156; MetaNetX MNXR101935.
- H2O + UTP -> Phosphate + H+ + UDP in the cytosol. UTP phosphohydrolase (EC 3.6.1.15), encoded by KDHFCO_08035. KEGG R00159; MetaNetX MNXR101933.
- H2O + GDP -> Phosphate + 2 H+ + GMP in the cytosol. GDP phosphohydrolase (EC 3.6.1.6), encoded by KDHFCO_08035. KEGG R00328; MetaNetX MNXR101928.
- ATP + GDP <-> ADP + GTP in the cytosol. ATP:GDP phosphotransferase (EC 2.7.4.6), encoded by KDHFCO_12245. KEGG R00330; MetaNetX MNXR96119.
- H2O + GTP -> Phosphate + H+ + GDP in the cytosol. GTP phosphohydrolase (vesicle-releasing) (EC 3.6.1.15), encoded by KDHFCO_08035. KEGG R00335; MetaNetX MNXR102043.
- H2O + TPP -> Phosphate + 2 H+ + Thiamine phosphate in the cytosol. Thiamin diphosphate phosphohydrolase (EC 3.6.1.15), encoded by KDHFCO_08035. KEGG R00615; MetaNetX MNXR104756.
- H2O + XTP -> Phosphate + H+ + XDP in the cytosol. nucleoside-triphosphatase (XTP) (EC 3.6.1.15), encoded by KDHFCO_08035. MetaNetX MNXR102041.
- H2O + H+ + CMP -> NH3 + UMP in the cytosol. dCMP deaminase (CMP) (EC 3.5.4.12), encoded by KDHFCO_07395.
- ATP + NDP <-> ADP + NTP in the cytosol. ATP:nucleoside-diphosphate phosphotransferase (EC 2.7.4.6), encoded by KDHFCO_12245. KEGG R00331; MetaNetX MNXR106478.
- H2O + NTP -> Phosphate + H+ + NDP in the cytosol. NTP phosphohydrolase (EC 3.6.1.15), encoded by KDHFCO_08035. KEGG R02319; MetaNetX MNXR107440.
- H2O + CDP -> Phosphate + 2 H+ + CMP in the cytosol. CDP phosphohydrolase (EC 3.6.1.6), encoded by KDHFCO_08035. KEGG R00514; MetaNetX MNXR96559.
- H2O + CTP -> Phosphate + H+ + CDP in the cytosol. CTP phosphohydrolase (EC 3.6.1.15), encoded by KDHFCO_08035. KEGG R00569; MetaNetX MNXR102045.
- ATP + CDP <-> ADP + CTP in the cytosol. ATP:CDP phosphotransferase (EC 2.7.4.6), encoded by KDHFCO_12245. KEGG R00570; MetaNetX MNXR101936.
- CDP + trdrd -> H2O + dCDP + trdox in the cytosol. 2'-Deoxycytidine diphosphate:oxidized-thioredoxin 2'-oxidoreductase (EC 1.17.4.1), encoded by KDHFCO_08005 and KDHFCO_08010. KEGG R02024; MetaNetX MNXR104064.
- H2O + dCDP -> Phosphate + 2 H+ + dCMP in the cytosol. dCDP nucleotidohydrolase (EC 3.6.1.6), encoded by KDHFCO_08035. KEGG R01667; MetaNetX MNXR101930.
- H2O + H+ + dCMP -> NH3 + dUMP in the cytosol. dCMP aminohydrolase (EC 3.5.4.12), encoded by KDHFCO_07395. KEGG R01663; MetaNetX MNXR97185.
- H+ + ATP + dUMP <-> ADP + dUDP in the cytosol. ATP:dUMP phosphotransferase (EC 2.7.4.12, 2.7.4.13, 2.7.4.9), encoded by KDHFCO_02175. KEGG R02098; MetaNetX MNXR105160.
- ATP + dUDP <-> ADP + dUTP in the cytosol. ATP:dUDP phosphotransferase (EC 2.7.4.6), encoded by KDHFCO_12245. KEGG R02331; MetaNetX MNXR101938.
- H2O + dUTP -> Phosphate + H+ + dUDP in the cytosol. dUTP nucleotidohydrolase (EC 3.6.1.15), encoded by KDHFCO_08035. KEGG R02330; MetaNetX MNXR102047.
- 5-10-Methylenetetrahydrofolate + dUMP -> Dihydrofolate + dTMP in the cytosol. 5,10-Methylenetetrahydrofolate:dUMP C-methyltransferase (EC 2.1.1.45), encoded by KDHFCO_05035. KEGG R02101; MetaNetX MNXR104889.
- H+ + ATP + dTMP <-> ADP + dTDP in the cytosol. ATP:dTMP phosphotransferase (EC 2.7.4.12, 2.7.4.13, 2.7.4.9), encoded by KDHFCO_02175 or KDHFCO_11165. KEGG R02094; MetaNetX MNXR97804.
- H2O + dTDP -> Phosphate + 2 H+ + dTMP in the cytosol. dTDP phosphohydrolase (EC 3.6.1.6), encoded by KDHFCO_08035. KEGG R02092; MetaNetX MNXR97807.
- 5-10-Methylenetetrahydrofolate + dUMP + FMNH2 <-> H+ + FMN + Tetrahydrofolate + dTMP in the cytosol. TMDSf (EC 2.1.1.45), encoded by KDHFCO_05035.
- ATP + dTDP <-> ADP + TTP in the cytosol. ATP:dTDP phosphotransferase (EC 2.7.4.6), encoded by KDHFCO_12245. KEGG R02093; MetaNetX MNXR101937.
- H2O + TTP -> Phosphate + H+ + dTDP in the cytosol. NUCLEOSIDE-TRIPHOSPHATASE-RXN (EC 3.6.1.15), encoded by KDHFCO_08035.
- ATP + dCDP <-> ADP + dCTP in the cytosol. ATP:dCDP phosphotransferase (EC 2.7.4.6), encoded by KDHFCO_12245. KEGG R02326; MetaNetX MNXR101939.
- H2O + dCTP -> Phosphate + H+ + dCDP in the cytosol. nucleoside triphosphate phosphohydrolase (EC 3.6.1.15), encoded by KDHFCO_08035. MetaNetX MNXR102046.
- H2O + trdox + 2'-Deoxyribonucleoside diphosphate <-> trdrd + Ribonucleoside diphosphate in the cytosol. 2'-Deoxyribonucleoside diphosphate:oxidized-thioredoxin 2'-oxidoreductase (EC 1.17.4.1), encoded by KDHFCO_08005 and KDHFCO_08010. KEGG R04294; MetaNetX MNXR108790.
- ADP + trdrd -> H2O + dADP + trdox in the cytosol. 2'-Deoxyadenosine 5'-diphosphate:oxidized-thioredoxin 2'-oxidoreductase (EC 1.17.4.1), encoded by KDHFCO_08005 and KDHFCO_08010. KEGG R02017; MetaNetX MNXR104060.
- ATP + dADP <-> ADP + dATP in the cytosol. ATP:dADP phosphotransferase (EC 2.7.4.6), encoded by KDHFCO_12245. KEGG R01137; MetaNetX MNXR101940.
- H2O + dATP -> Phosphate + H+ + dADP in the cytosol. nucleoside triphosphate phosphohydrolase (EC 3.6.1.15), encoded by KDHFCO_08035. MetaNetX MNXR102042.
- GDP + trdrd -> H2O + dGDP + trdox in the cytosol. 2'-Deoxyguanosine 5'-diphosphate:oxidized-thioredoxin 2'-oxidoreductase (EC 1.17.4.1), encoded by KDHFCO_08005 and KDHFCO_08010. KEGG R02019; MetaNetX MNXR104062.
- ATP + dGDP <-> ADP + dGTP in the cytosol. ATP:dGDP phosphotransferase (EC 2.7.4.6), encoded by KDHFCO_12245. KEGG R01857; MetaNetX MNXR96118.
- H2O + dGTP -> Phosphate + H+ + dGDP in the cytosol. nucleoside triphosphate phosphohydrolase (EC 3.6.1.15), encoded by KDHFCO_08035. MetaNetX MNXR102044.
- H2O + dGDP -> Phosphate + 2 H+ + dGMP in the cytosol. NDPase (EC 3.6.1.6), encoded by KDHFCO_08035. MetaNetX MNXR101929.
- UDP + trdrd -> H2O + dUDP + trdox in the cytosol. 2'-Deoxyuridine 5'-diphosphate:oxidized-thioredoxin 2'-oxidoreductase (EC 1.17.4.1), encoded by KDHFCO_08005 and KDHFCO_08010. KEGG R02018; MetaNetX MNXR104066.
- H2O + ITP -> Phosphate + H+ + IDP in the cytosol. ITP phosphohydrolase (EC 3.6.1.15), encoded by KDHFCO_08035. KEGG R00719; MetaNetX MNXR100892.
- ATP + IDP <-> ADP + ITP in the cytosol. ATP:IDP phosphotransferase (EC 2.7.4.6), encoded by KDHFCO_12245. KEGG R00722; MetaNetX MNXR101941.
- H2O + IDP -> Phosphate + 2 H+ + IMP in the cytosol. IDP phosphohydrolase (EC 3.6.1.6), encoded by KDHFCO_08035. KEGG R00961; MetaNetX MNXR100807.
- ATP + dIDP <-> ADP + dITP in the cytosol. ATP:dIDP phosphotransferase (EC 2.7.4.6), encoded by KDHFCO_12245. KEGG R03530; MetaNetX MNXR101934.
- H2O + dITP -> Phosphate + H+ + dIDP in the cytosol. nucleoside-triphosphatase (dITP) (EC 3.6.1.15), encoded by KDHFCO_08035.

Genes: KDHFCO_10065, KDHFCO_10075, KDHFCO_01420, KDHFCO_01425, KDHFCO_01725, KDHFCO_01730, KDHFCO_06260, KDHFCO_06265, KDHFCO_06510, KDHFCO_08035, KDHFCO_08250, KDHFCO_08415, KDHFCO_09605, KDHFCO_09810, KDHFCO_09815, KDHFCO_10050, KDHFCO_10265, KDHFCO_12245, KDHFCO_07395, KDHFCO_02175, KDHFCO_11165, KDHFCO_05035, KDHFCO_08005, KDHFCO_08010

Subsystem: pyrimidine deoxyribonucleotides biosynthesis from CTP